One subsystem of 679197.3 (emmamglass/ProbioticsAndWomensHealth), a genome-scale metabolic model of Segniliparus rugosus ATCC BAA-974: 13 reactions and 18 genes.
The model file names no subsystems; reactions are grouped by the subsystem or pathway that their identifiers have in BiGG, VMH, KEGG or MetaCyc, so a group may be only a fragment of its pathway.
Gene identifiers with a prefix, such as srt:Srot_1867, appear to be sequence matches in KEGG and can belong to other species.

- ATP + PRPP → Phosphoribosyl-ATP + PPi + H+ in the cytosol. Phosphoribosyladenosine Triphosphate:Pyrophosphate Phosphoribosyltransferase (EC 2.4.2.17), encoded by srt:Srot_1867.
- H2O + Phosphoribosyl-ATP → Phosphoribosyl-AMP + PPi + 2 H+ in the cytosol. Phosphoribosyl-Atp Pyrophosphatase (EC 3.6.1.31), encoded by srt:Srot_1868.
- H2O + Phosphoribosyl-AMP ⇌ phosphoribosylformiminoaicar-phosphate in the cytosol. 1-(5-phospho-D-ribosyl)-AMP 1,6-hydrolase (EC 3.5.4.19), encoded by srt:Srot_0583.
- phosphoribosylformiminoaicar-phosphate ⇌ phosphoribulosylformimino-AICAR-phosphate in the cytosol. 1-(5-Phosphoribosyl)-5-[(5-Phosphoribosylamino)Methylideneamino]Imidazole-4-Carboxamide Ketol-Isomerase (EC 5.3.1.16), encoded by fgi:OP10G_4355.
- phosphoribulosylformimino-AICAR-phosphate + L-Glutamine → D-erythro-imidazol-glycerol-phosphate + AICAR + L-Glutamate + H+ in the cytosol. GLUTAMIDOTRANS-RXN (EC 2.4.2.-, 4.1.3.-, 4.3.2.10), encoded by srt:Srot_0582 or srt:Srot_1830.
- L-Glutamate + imidazole acetol-phosphate ⇌ L-histidinol-phosphate + 2-Oxoglutarate in the cytosol. 5-Amino-2-oxopentanoate:2-oxoglutarate aminotransferase (EC 2.6.1.9), encoded by srt:Srot_1832 or nbr:O3I_017180.
- H2O + L-histidinol-phosphate → Phosphate + L-Histidinol in the cytosol. HISTIDPHOS-RXN (EC 3.1.3.15), encoded by srt:Srot_1746.
- L-Histidinol + NAD ⇌ NADH + H+ + L-Histidinal in the cytosol. Histidinol dehydrogenase (EC 1.1.1.23), encoded by srt:Srot_1833.
- L-Histidinal + H2O + NAD ⇌ NADH + 2 H+ + L-Histidine in the cytosol. Histidinal dehydrogenase (EC 1.1.1.23), encoded by srt:Srot_1833.
- L-Histidine + 3 S-Adenosyl-L-methionine ⇌ Hercynine + 3 S-Adenosyl-homocysteine + 3 H+ in the cytosol. S-adenosyl-L-methionine:L-histidine Nalpha-methyltransferase (EC 2.1.1.44), encoded by srt:Srot_1375 or scl:sce7073.
- D-erythro-imidazol-glycerol-phosphate → imidazole acetol-phosphate + H2O in the cytosol. D-erythro-1-(Imidazol-4-yl)glycerol 3-phosphate hydro-lyase (EC 4.2.1.19), encoded by srt:Srot_1831.
- 3-Methylhistamine + H2O + O2 → Methylimidazoleacetaldehyde + NH3 + H2O2 in the cytosol. N-Methylhistamine:Oxygen Oxidoreductase (Deaminating) (Copper-Containing) (EC 1.4.3.4), encoded by mthn:4412656_02369 or mnv:MNVI_29050.
- Imidazole acetaldehyde + H2O + NAD ⇌ 4-Imidazoleacetate + NADH + 2 H+ in the cytosol. Imidazole acetaldehyde:NAD+ oxidoreductase (EC 1.2.1.3), encoded by srt:Srot_1937 or srt:Srot_1892 or sma:SAVERM_2579.

Subsystem: Histidine metabolism